Sphingolipid metabolism in Escherichia coli 96 0497
Subsystem of AGORA2 Escherichia coli 96 0497, a genome-scale metabolic model of Escherichia coli 96 0497, version 2.01. It holds 10 reactions and 6 genes.

1. N-Acetyl-D-galactosaminyl-(N-acetylneuraminyl)-D-galactosyl-D-glucosylceramide Hydrolase (AGAGGCERH)
   N-Acetyl-D-galactosaminyl-1,4-beta-N-acetylneuraminyl-2,3-alpha-D- galactosyl-1,4-beta-D-glucosylceramide + H2O <=> N-acetylneuraminate + GA2  (cytosol)
   Genes: WP_000871517.1

2. (N-Acetylneuraminyl)-D-galactosyl-D-glucosylceramide hydrolase (DGALGCH)
   beta-D-Galactosyl-1,4-beta-D-glucosylceramide + N-acetylneuraminate <=> alpha-N-acetylneuraminosyl-(2->3)-beta-D-galactosyl-(1->4)-beta-D-glucosylceramide(1-) + H2O  (cytosol)
   Genes: WP_000871517.1

3. beta-D-Galactosyl-1,4-beta-D-glucosylceramide galactohydrolase (BGBGCGH)
   beta-D-Galactosyl-1,4-beta-D-glucosylceramide + H2O <=> D-Galactose + D-glucosyl-N-acylsphingosine  (cytosol)
   Genes: EC960497_RS21975

4. beta-D-Galactosyl-1,4-beta-D-glucosylceramide galactohydrolase (BGSLGCGH)
   beta-D-Galactosyl-1,4-beta-D-glucosylceramide + H2O <=> beta D-Galactose + D-glucosyl-N-acylsphingosine  (cytosol)
   Genes: EC960497_RS21975

5. Sialidase, Cytosol (Neu2) (NEU21)
   N-acetylneuraminosyl-D-galactosyl-N-acetyl-D-galactosaminyl-(N-acetylneuraminosyl)-D-galactosyl-D-glucosylceramide dianion + H2O => N-acetylneuraminate + ganglioside GM1  (cytosol)
   Genes: WP_000871517.1

6. Serine C-Palmitoyltransferase (SERPT), EC 2.3.1.50
   H+ + Palmitoyl-CoA (n-C16:0CoA) + L-serine => (2S)-1-hydroxy-3-oxooctadecan-2-aminium + CO2 + CoA  (cytosol)
   Genes: WP_000184883.1
   KEGG R01281; MetaNetX MNXR104347

7. S-Adenosyl-L-Methionine:Methylethanolamine Phosphate N-Methyltransferase (r0788), EC 2.1.1.103
   N-methylethanolaminium phosphate(1-) + S-Adenosyl-L-methionine <=> Phosphodimethylethanolamine + S-Adenosyl-L-homocysteine + 2 H+  (cytosol)
   Genes: WP_000139046.1
   KEGG R06868; MetaNetX MNXR105385

8. S-Adenosyl-L-Methionine:Phosphodimethylethanolamine N-Methyltransferase (r0789), EC 2.1.1.103
   Phosphodimethylethanolamine + S-Adenosyl-L-methionine <=> S-Adenosyl-L-homocysteine + choline phosphate(1-)  (cytosol)
   Genes: WP_000139046.1
   KEGG R06869; MetaNetX MNXR105386

9. Sphingomyelin Phosphodiesterase (HMR_0795), EC 3.1.4.12
   H2O + sphingomyelin betaine => choline phosphate(1-) + N-acylsphingosine + H+  (cytosol)
   Genes: EC960497_RS01525

10. Sphingomyelin Synthase (Homo Sapiens) (SMS)
   N-acylsphingosine + Phosphatidylcholine => diglyceride + sphingomyelin betaine  (cytosol)
   Genes: WP_000461661.1
   MetaNetX MNXR104453

Genes: WP_000871517.1, EC960497_RS21975, EC960497_RS01525, WP_000184883.1, WP_000461661.1, WP_000139046.1